One subsystem of I3M07 (sirno/misosoup), a genome-scale metabolic model of an organism or community that the file does not name: 45 reactions and 19 genes.
The model file names no subsystems; reactions are grouped by the subsystem or pathway that their identifiers have in BiGG, VMH, KEGG or MetaCyc, so a group may be only a fragment of its pathway.

1. 1,4-alpha-D-glucan transport via diffusion (extracellular to periplasm) irreversible, EC 2.4.1.161
   1,4-alpha-D-glucan [extracellular space] => 1,4-alpha-D-glucan [periplasm]
   Genes: SEED_fig_6666666_304750_peg_3965

2. 3-methylbutanoic acid transport via diffusion (extracellular to periplasm)
   3-Methylbutanoic acid [extracellular space] <=> 3-Methylbutanoic acid [periplasm]
   Genes: SEED_fig_6666666_304750_peg_1273 or SEED_fig_6666666_304750_peg_2585

3. 4-hydroxybenzaldehyde transport via diffusion (extracellular to periplasm)
   4-Hydroxybenzaldehyde [extracellular space] <=> 4-Hydroxybenzaldehyde [periplasm]
   Genes: SEED_fig_6666666_304750_peg_1273 or SEED_fig_6666666_304750_peg_2585

4. 4-Hydroxybenzoate transport (extracellular)
   4-Hydroxybenzoate [extracellular space] <=> 4-Hydroxybenzoate [periplasm]
   Genes: SEED_fig_6666666_304750_peg_1273 or SEED_fig_6666666_304750_peg_2585

5. Adenosine transport via diffusion (extracellular to periplasm)
   Adenosine [extracellular space] <=> Adenosine [periplasm]
   Genes: SEED_fig_6666666_304750_peg_3351

6. Arsenate transporter (extracellular to periplasm)
   Arsenate [extracellular space] <=> Arsenate [periplasm]
   Genes: SEED_fig_6666666_304750_peg_1273 or SEED_fig_6666666_304750_peg_2585

7. Butanol transport via diffusion (extracellular to periplasm)
   Butanol [extracellular space] <=> Butanol [periplasm]
   Genes: SEED_fig_6666666_304750_peg_1273 or SEED_fig_6666666_304750_peg_2585

8. Chloramphenicol transport via TolC system
   Chloramphenicol [periplasm] + H+ [periplasm] => H+ [cytosol] + Chloramphenicol [extracellular space]
   Genes: (SEED_fig_6666666_304750_peg_734 and SEED_fig_6666666_304750_peg_948) or (SEED_fig_6666666_304750_peg_735 and SEED_fig_6666666_304750_peg_948) or (SEED_fig_6666666_304750_peg_3753 and SEED_fig_6666666_304750_peg_734 and SEED_fig_6666666_304750_peg_735) or (SEED_fig_6666666_304750_peg_734 and SEED_fig_6666666_304750_peg_735 and SEED_fig_6666666_304750_peg_948)

9. Deoxyadenosine transport via diffusion (extracellular to periplasm)
   Deoxyadenosine [extracellular space] <=> Deoxyadenosine [periplasm]
   Genes: SEED_fig_6666666_304750_peg_3351

10. Deoxycytidine transport via diffusion (extracellular to periplasm)
   Deoxycytidine [extracellular space] <=> Deoxycytidine [periplasm]
   Genes: SEED_fig_6666666_304750_peg_3351

11. Fatty acid (dodecanoate) transport via facilitated irreversible diffusion (extracellular to periplasm)
   Dodecanoate (n-C12:0) [extracellular space] => Dodecanoate (n-C12:0) [periplasm]
   Genes: SEED_fig_6666666_304750_peg_2863 or SEED_fig_6666666_304750_peg_3911

12. Doxorubicin transport via TolC system
   Doxorubicin [periplasm] + H+ [periplasm] => H+ [cytosol] + Doxorubicin [extracellular space]
   Genes: (SEED_fig_6666666_304750_peg_734 and SEED_fig_6666666_304750_peg_948) or (SEED_fig_6666666_304750_peg_735 and SEED_fig_6666666_304750_peg_948) or (SEED_fig_6666666_304750_peg_3753 and SEED_fig_6666666_304750_peg_734 and SEED_fig_6666666_304750_peg_735) or (SEED_fig_6666666_304750_peg_734 and SEED_fig_6666666_304750_peg_735 and SEED_fig_6666666_304750_peg_948)

13. Deoxyuridine transport via diffusion (extracellular to periplasm)
   Deoxyuridine [extracellular space] <=> Deoxyuridine [periplasm]
   Genes: SEED_fig_6666666_304750_peg_3351

14. Ferric-dicitrate transport via ton system (extracellular)
   Fe(III)dicitrate [extracellular space] + H+ [periplasm] => H+ [cytosol] + Fe(III)dicitrate [periplasm]
   Genes: (SEED_fig_6666666_304750_peg_3190 and SEED_fig_6666666_304750_peg_4097) or (SEED_fig_6666666_304750_peg_3190 and SEED_fig_6666666_304750_peg_4097 and SEED_fig_6666666_304750_peg_4098) or (SEED_fig_6666666_304750_peg_2096 and SEED_fig_6666666_304750_peg_2965 and SEED_fig_6666666_304750_peg_4097 and SEED_fig_6666666_304750_peg_4098)

15. Fe-enterobactin transport via ton system (extracellular)
   Fe-enterobactin [extracellular space] + H+ [periplasm] => H+ [cytosol] + Fe-enterobactin [periplasm]
   Genes: SEED_fig_6666666_304750_peg_4097 or (SEED_fig_6666666_304750_peg_4097 and SEED_fig_6666666_304750_peg_4098) or (SEED_fig_6666666_304750_peg_2965 and SEED_fig_6666666_304750_peg_4097 and SEED_fig_6666666_304750_peg_4098)

16. Fusidic acid transport via TolC system
   Fusidic acid [periplasm] + H+ [periplasm] => H+ [cytosol] + Fusidic acid [extracellular space]
   Genes: (SEED_fig_6666666_304750_peg_734 and SEED_fig_6666666_304750_peg_948) or (SEED_fig_6666666_304750_peg_735 and SEED_fig_6666666_304750_peg_948) or (SEED_fig_6666666_304750_peg_3753 and SEED_fig_6666666_304750_peg_734 and SEED_fig_6666666_304750_peg_735) or (SEED_fig_6666666_304750_peg_734 and SEED_fig_6666666_304750_peg_735 and SEED_fig_6666666_304750_peg_948)

17. Guanine transport via diffusion (extracellular to periplasm)
   Guanine [extracellular space] <=> Guanine [periplasm]
   Genes: SEED_fig_6666666_304750_peg_1273 or SEED_fig_6666666_304750_peg_2585 or SEED_fig_6666666_304750_peg_3351

18. Bicarbonate transport via diffusion (extracellular to periplasm)
   Bicarbonate [extracellular space] <=> Bicarbonate [periplasm]

19. Hexadecanoate transport via facilitated irreversible diffusion (extracellular to periplasm)
   Hexadecanoate (n-C16:0) [extracellular space] => Hexadecanoate (n-C16:0) [periplasm]
   Genes: SEED_fig_6666666_304750_peg_2863 or SEED_fig_6666666_304750_peg_3911

20. Hexadecenoate transport via facilitated irreversible diffusion (extracellular to periplasm)
   Hexadecenoate (n-C16:1) [extracellular space] => Hexadecenoate (n-C16:1) [periplasm]
   Genes: SEED_fig_6666666_304750_peg_2863 or SEED_fig_6666666_304750_peg_3911

21. 4-hydroxyphenylacetate transport via diffusion (extracellular to periplasm)
   4-Hydroxyphenylacetate [extracellular space] <=> 4-Hydroxyphenylacetate [periplasm]
   Genes: SEED_fig_6666666_304750_peg_69 or SEED_fig_6666666_304750_peg_831

22. Inosine transport via diffusion (extracellular to periplasm)
   Inosine [extracellular space] <=> Inosine [periplasm]
   Genes: SEED_fig_6666666_304750_peg_3351

23. L-cysteate transport via ABC system  (extracellular to periplasm)
   L-Cysteate [extracellular space] <=> L-Cysteate [periplasm]
   Genes: SEED_fig_6666666_304750_peg_1273 or SEED_fig_6666666_304750_peg_2585

24. Maltohexaose transport via diffusion (extracellular to periplasm) irreversible
   Maltohexaose [extracellular space] => Maltohexaose [periplasm]
   Genes: SEED_fig_6666666_304750_peg_3965

25. MaltopentaoseMaltotriose transport via diffusion (extracellular to periplasm) irreversible
   Maltopentaose [extracellular space] => Maltopentaose [periplasm]
   Genes: SEED_fig_6666666_304750_peg_3965

26. MaltoseMaltotriose transport via diffusion (extracellular to periplasm) irreversible
   Maltose [extracellular space] => Maltose [periplasm]
   Genes: SEED_fig_6666666_304750_peg_3965

27. Maltotriose transport via diffusion (extracellular to periplasm) irreversible
   Maltotriose [extracellular space] => Maltotriose [periplasm]
   Genes: SEED_fig_6666666_304750_peg_3965

28. MaltotetraoseMaltotriose transport via diffusion (extracellular to periplasm) irreversible
   Maltotetraose [extracellular space] => Maltotetraose [periplasm]
   Genes: SEED_fig_6666666_304750_peg_3965

29. Minocycline transport via TolC system
   H+ [periplasm] + Minocycline [periplasm] => H+ [cytosol] + Minocycline [extracellular space]
   Genes: (SEED_fig_6666666_304750_peg_734 and SEED_fig_6666666_304750_peg_948) or (SEED_fig_6666666_304750_peg_735 and SEED_fig_6666666_304750_peg_948) or (SEED_fig_6666666_304750_peg_3753 and SEED_fig_6666666_304750_peg_734 and SEED_fig_6666666_304750_peg_735) or (SEED_fig_6666666_304750_peg_734 and SEED_fig_6666666_304750_peg_735 and SEED_fig_6666666_304750_peg_948)

30. Nitrogen exchange, diffusion (extra-organism to periplasm)
   Nitrogen [extracellular space] <=> Nitrogen [periplasm]
   Genes: SEED_fig_6666666_304750_peg_1273 or SEED_fig_6666666_304750_peg_2585

31. Octadecanoate transport via facilitated irreversible diffusion (extracellular to periplasm)
   Octadecanoate (n-C18:0) [extracellular space] => Octadecanoate (n-C18:0) [periplasm]
   Genes: SEED_fig_6666666_304750_peg_2863 or SEED_fig_6666666_304750_peg_3911

32. Octadecenoate (n-C18:1) transport via facilitated irreversible diffusion (extracellular to periplasm)
   Octadecenoate (n-C18:1) [extracellular space] => Octadecenoate (n-C18:1) [periplasm]
   Genes: SEED_fig_6666666_304750_peg_2863 or SEED_fig_6666666_304750_peg_3911

33. Oxalate:Formate antiporter (extracellular to periplasm)
   Oxalate [extracellular space] <=> Oxalate [periplasm]
   Genes: SEED_fig_6666666_304750_peg_1273 or SEED_fig_6666666_304750_peg_2585

34. Protoheme transport irreversible out via diffusion (periplasm to extracellular)
   Protoheme [periplasm] => Protoheme [extracellular space]

35. Propanol transport via diffusion (extracellular to periplasm)
   1-Propanol [extracellular space] <=> 1-Propanol [periplasm]
   Genes: SEED_fig_6666666_304750_peg_1273 or SEED_fig_6666666_304750_peg_2585

36. Salmochelin S4 Fe III transport via ton system extracellular
   H+ [periplasm] + Salmochelin-S4-Fe-III [extracellular space] => H+ [cytosol] + Salmochelin-S4-Fe-III [periplasm]
   Genes: SEED_fig_6666666_304750_peg_2694 or SEED_fig_6666666_304750_peg_4097 or (SEED_fig_6666666_304750_peg_1473 and SEED_fig_6666666_304750_peg_4097) or (SEED_fig_6666666_304750_peg_4097 and SEED_fig_6666666_304750_peg_4098) or (SEED_fig_6666666_304750_peg_1473 and SEED_fig_6666666_304750_peg_4097 and SEED_fig_6666666_304750_peg_4098)

37. Toluene  outer membrane porin transport
   Toluene [extracellular space] <=> Toluene [periplasm]
   Genes: SEED_fig_6666666_304750_peg_1273 or SEED_fig_6666666_304750_peg_2585

38. Tetradecanoate transport via facilitated irreversible diffusion (extracellular to periplasm)
   Tetradecanoate (n-C14:0) [extracellular space] => Tetradecanoate (n-C14:0) [periplasm]
   Genes: SEED_fig_6666666_304750_peg_2863 or SEED_fig_6666666_304750_peg_3911

39. Tetradecenoate transport via facilitated irreversible diffusion (extracellular to periplasm)
   Tetradecenoate (n-C14:1) [extracellular space] => Tetradecenoate (n-C14:1) [periplasm]
   Genes: SEED_fig_6666666_304750_peg_2863 or SEED_fig_6666666_304750_peg_3911

40. Tetracycline transport via TolC system
   H+ [periplasm] + Tetracycline [periplasm] => H+ [cytosol] + Tetracycline [extracellular space]
   Genes: (SEED_fig_6666666_304750_peg_734 and SEED_fig_6666666_304750_peg_948) or (SEED_fig_6666666_304750_peg_735 and SEED_fig_6666666_304750_peg_948) or (SEED_fig_6666666_304750_peg_3753 and SEED_fig_6666666_304750_peg_734 and SEED_fig_6666666_304750_peg_735) or (SEED_fig_6666666_304750_peg_734 and SEED_fig_6666666_304750_peg_735 and SEED_fig_6666666_304750_peg_948)

41. Uridine transport via diffusion (extracellular to periplasm)
   Uridine [extracellular space] <=> Uridine [periplasm]
   Genes: SEED_fig_6666666_304750_peg_3351

42. Novobiocin transport via diffusion (extracellular to periplasm)
   Novobiocin [extracellular space] <=> Novobiocin [periplasm]
   Genes: none (spontaneous)

43. Novobiocin transport via TolC system
   H+ [periplasm] + Novobiocin [periplasm] => H+ [cytosol] + Novobiocin [extracellular space]
   Genes: (SEED_fig_6666666_304750_peg_734 and SEED_fig_6666666_304750_peg_948) or (SEED_fig_6666666_304750_peg_735 and SEED_fig_6666666_304750_peg_948) or (SEED_fig_6666666_304750_peg_3753 and SEED_fig_6666666_304750_peg_734 and SEED_fig_6666666_304750_peg_735) or (SEED_fig_6666666_304750_peg_734 and SEED_fig_6666666_304750_peg_735 and SEED_fig_6666666_304750_peg_948)

44. Rifampin transport via diffusion (extracellular to periplasm)
   Rifampin [extracellular space] <=> Rifampin [periplasm]
   Genes: none (spontaneous)

45. Rifampin transport via TolC system
   H+ [periplasm] + Rifampin [periplasm] => H+ [cytosol] + Rifampin [extracellular space]
   Genes: (SEED_fig_6666666_304750_peg_734 and SEED_fig_6666666_304750_peg_948) or (SEED_fig_6666666_304750_peg_735 and SEED_fig_6666666_304750_peg_948) or (SEED_fig_6666666_304750_peg_3753 and SEED_fig_6666666_304750_peg_734 and SEED_fig_6666666_304750_peg_735) or (SEED_fig_6666666_304750_peg_734 and SEED_fig_6666666_304750_peg_735 and SEED_fig_6666666_304750_peg_948)

Subsystem: Transport, Outer Membrane